Cardiolipin Biosynthesis CL(18:1(9Z)/18:2(9Z,12Z)/20:5(5Z,8Z,11Z,14Z,17Z)/20:3(11Z,14Z,17Z)) (SMP0653322)

Organism: Rattus norvegicus
Category: Metabolite Pathway / Metabolic

Summary:
Cardiolipin (CL) is an important component of the inner mitochondrial membrane where it constitutes about 20% of the total lipid composition. It is essential for the optimal function of numerous enzymes that are involved in mitochondrial energy metabolism (Wikipedia). Cardiolipin biosynthesis occurs mainly in the mitochondria, but there also exists an alternative synthesis route for CDP-diacylglycerol that takes place in the endoplasmic reticulum. This second route may supplement this pathway. All membrane-localized enzymes are coloured dark green in the image. First, dihydroxyacetone phosphate (or glycerone phosphate) from glycolysis is used by the cytosolic enzyme glycerol-3-phosphate dehydrogenase [NAD(+)] to synthesize sn-glycerol 3-phosphate. Second, the mitochondrial outer membrane enzyme glycerol-3-phosphate acyltransferase esterifies an acyl-group to the sn-1 position of sn-glycerol 3-phosphate to form 1-acyl-sn-glycerol 3-phosphate (lysophosphatidic acid or LPA). Third, the enzyme 1-acyl-sn-glycerol-3-phosphate acyltransferase converts LPA into phosphatidic acid (PA or 1,2-diacyl-sn-glycerol 3-phosphate) by esterifying an acyl-group to the sn-2 position of the glycerol backbone. PA is then transferred to the inner mitochondrial membrane to continue cardiolipin synthesis. Fourth, magnesium-dependent phosphatidate cytidylyltransferase catalyzes the conversion of PA into CDP-diacylglycerol. Fifth, CDP-diacylglycerol--glycerol-3-phosphate 3-phosphatidyltransferase synthesizes phosphatidylglycerophosphate (PGP). Sixth, phosphatidylglycerophosphatase and protein-tyrosine phosphatase dephosphorylates PGP to form phosphatidylglycerol (PG). Last, cardiolipin synthase catalyzes the synthesis of cardiolipin by transferring a phosphatidyl group from a second CDP-diacylglycerol to PG. It requires a divalent metal cation cofactor.

References:
PMID 15057822, PMID 22673903, PMID 15489334, PMID 15632090